Nucleotides and nucleic acids in Methylomonas koyamae
Subsystem of 07_mko_biomass_model (xinlia/BuildGEM), a genome-scale metabolic model of Methylomonas koyamae. It holds 4 reactions.
The model file names no subsystems; reactions are grouped by the subsystem or pathway that their identifiers have in BiGG, VMH, KEGG or MetaCyc, so a group may be only a fragment of its pathway.

1. 3  nucleotidase  guanosine 3  phosphate (3NUCLE4), EC 3.1.3.6
   Guanosine 3 phosphate + H2O => Guanosine + Phosphate  (cytosol)

2. 3  nucleotidase  3  AMP (3NUCLE1), EC 3.1.3.6
   3 AMP + H2O => Adenosine + Phosphate  (cytosol)

3. 3  nucleotidase  3  cMP (3NUCLE3), EC 3.1.3.6
   3 CMP + H2O => Cytidine + Phosphate  (cytosol)

4. 3  nucleotidase  3  UMP (3NUCLE2), EC 3.1.3.6
   3 UMP + H2O => Phosphate + Uridine  (cytosol)